glycogen degradation II in an organism or community that the file does not name
Subsystem of B_thetaiotaomicron_VPI5482 (cumbof/muODE), a genome-scale metabolic model of an organism or community that the file does not name. It holds 57 reactions and 10 genes.

1. ATP:D-fructose 6-phosphotransferase, EC 2.7.1.1, 2.7.1.2
   ATP + D-Fructose => H+ + ADP + D-fructose-6-phosphate  (cytosol)
   Genes: NC_004663_1_2548

2. ITP:D-fructose 6-phosphotransferase, EC 2.7.1.1, 2.7.1.2
   D-Fructose + ITP => H+ + IDP + D-fructose-6-phosphate  (cytosol)
   Genes: NC_004663_1_2548

3. D-Ribose 1,5-phosphomutase, EC 5.4.2.2
   Ribose 1-phosphate <=> ribose-5-phosphate  (cytosol)
   Genes: NC_004663_1_1586

4. dATP:D-fructose 6-phosphotransferase, EC 2.7.1.1, 2.7.1.2
   D-Fructose + dATP => H+ + D-fructose-6-phosphate + dADP  (cytosol)
   Genes: NC_004663_1_2548

5. ATP:D-mannose 6-phosphotransferase, EC 2.7.1.1, 2.7.1.2
   ATP + D-Mannose => H+ + ADP + D-mannose-6-phosphate  (cytosol)
   Genes: NC_004663_1_2548

6. ITP:D-mannose 6-phosphotransferase, EC 2.7.1.1, 2.7.1.2
   ITP + D-Mannose => H+ + IDP + D-mannose-6-phosphate  (cytosol)
   Genes: NC_004663_1_2548

7. dATP:D-mannose 6-phosphotransferase, EC 2.7.1.1, 2.7.1.2
   dATP + D-Mannose => H+ + dADP + D-mannose-6-phosphate  (cytosol)
   Genes: NC_004663_1_2548

8. ATP:beta-D-glucose 6-phosphotransferase, EC 2.7.1.1, 2.7.1.2
   beta-D-Glucose + ATP => H+ + ADP + beta-D-Glucose 6-phosphate  (cytosol)
   Genes: NC_004663_1_2548

9. alpha-D-glucose 1,6-phosphomutase, EC 5.4.2.2
   Glucose-1-phosphate <=> beta-D-Glucose 6-phosphate  (cytosol)
   Genes: NC_004663_1_1586

10. ATP:D-glucosamine 6-phosphotransferase, EC 2.7.1.1, 2.7.1.2
   ATP + GLUM => H+ + ADP + D-Glucosamine phosphate  (cytosol)
   Genes: NC_004663_1_2548

11. ITP:D-glucosamine 6-phosphotransferase, EC 2.7.1.1, 2.7.1.2
   ITP + GLUM => H+ + IDP + D-Glucosamine phosphate  (cytosol)
   Genes: NC_004663_1_2548

12. dATP:D-glucosamine 6-phosphotransferase, EC 2.7.1.1, 2.7.1.2
   dATP + GLUM => H+ + D-Glucosamine phosphate + dADP  (cytosol)
   Genes: NC_004663_1_2548

13. ATP:D-hexose 6-phosphotransferase, EC 2.7.1.1, 2.7.1.2
   ATP + D-Hexose => ADP + D-Hexose 6-phosphate  (cytosol)
   Genes: NC_004663_1_2548

14. ITP:D-hexose 6-phosphotransferase, EC 2.7.1.1, 2.7.1.2
   ITP + D-Hexose => IDP + D-Hexose 6-phosphate  (cytosol)
   Genes: NC_004663_1_2548

15. dATP:D-hexose 6-phosphotransferase, EC 2.7.1.1, 2.7.1.2
   dATP + D-Hexose => dADP + D-Hexose 6-phosphate  (cytosol)
   Genes: NC_004663_1_2548

16. ATP:D-hexose 6-phosphotransferase, EC 2.7.1.1, 2.7.1.2
   ATP + Sorbitol => H+ + ADP + Sorbitol 6-phosphate  (cytosol)
   Genes: NC_004663_1_2548

17. ITP:D-hexose 6-phosphotransferase, EC 2.7.1.1, 2.7.1.2
   ITP + Sorbitol => H+ + IDP + Sorbitol 6-phosphate  (cytosol)
   Genes: NC_004663_1_2548

18. dATP:D-hexose 6-phosphotransferase, EC 2.7.1.1, 2.7.1.2
   dATP + Sorbitol => H+ + dADP + Sorbitol 6-phosphate  (cytosol)
   Genes: NC_004663_1_2548

19. alpha-D-Hexose 1-phosphate 1,6-phosphomutase, EC 5.4.2.2
   alpha-D-Hexose 1-phosphate <=> alpha-D-Hexose 6-phosphate  (cytosol)
   Genes: NC_004663_1_1586

20. Dextrin 6-alpha-D-glucanohydrolase, EC 3.2.1.33, 2.4.1.25
   H2O + Starch => D-Glucose + Amylose  (cytosol)

21. ATP:D-glucose 6-phosphotransferase, EC 2.7.1.1, 2.7.1.2
   D-Glucose + ATP => H+ + ADP + D-glucose-6-phosphate  (cytosol)
   Genes: NC_004663_1_2548

22. alpha-D-Glucose 1-phosphate 1,6-phosphomutase, EC 5.4.2.2
   Glucose-1-phosphate <=> D-glucose-6-phosphate  (cytosol)
   Genes: NC_004663_1_1586

23. ITP:D-glucose 6-phosphotransferase, EC 2.7.1.1, 2.7.1.2
   D-Glucose + ITP => H+ + D-glucose-6-phosphate + IDP  (cytosol)
   Genes: NC_004663_1_2548

24. dATP:D-glucose 6-phosphotransferase, EC 2.7.1.1, 2.7.1.2
   D-Glucose + dATP => H+ + D-glucose-6-phosphate + dADP  (cytosol)
   Genes: NC_004663_1_2548

25. Amylomaltase (maltotriose), EC 3.2.1.33, 2.4.1.25
   Maltose + Amylotriose <=> D-Glucose + Maltotetraose  (cytosol)

26. Amylomaltase (maltotetraose), EC 3.2.1.33, 2.4.1.25
   Maltose + Maltotetraose <=> D-Glucose + Maltopentaose  (cytosol)

27. Amylomaltase (maltopentaose), EC 3.2.1.33, 2.4.1.25
   Maltose + Maltopentaose <=> D-Glucose + Maltohexaose  (cytosol)

28. Amylomaltase (maltohexaose), EC 3.2.1.33, 2.4.1.25
   Maltose + Maltohexaose <=> D-Glucose + Maltoheptaose  (cytosol)

29. 1,4-alpha-D-Glucan:orthophosphate alpha-D-glucosyltransferase, EC 2.4.1.1
   Phosphate + Starch => Glucose-1-phosphate + Amylose  (cytosol)
   Genes: NC_004663_1_1133 or NC_004663_1_1328

30. glycogen phosphorylase, EC 2.4.1.1
   Phosphate + branching glycogen <=> Glucose-1-phosphate + glycogen(n-1)branch  (cytosol)
   Genes: NC_004663_1_1133 or NC_004663_1_1328

31. ITP:D-glucose 6-phosphotransferase, EC 2.7.1.1, 2.7.1.2
   beta-D-Glucose + ITP => H+ + IDP + beta-D-Glucose 6-phosphate  (cytosol)
   Genes: NC_004663_1_2548

32. ATP:D-fructose 6-phosphotransferase, EC 2.7.1.1, 2.7.1.2
   ATP + D-Fructose => H+ + ADP + 6-O-phosphonato-beta-D-fructofuranose  (cytosol)
   Genes: NC_004663_1_2548

33. ITP:D-fructose 6-phosphotransferase, EC 2.7.1.1, 2.7.1.2
   D-Fructose + ITP => H+ + IDP + 6-O-phosphonato-beta-D-fructofuranose  (cytosol)
   Genes: NC_004663_1_2548

34. D-Ribose 1,5-phosphomutase, EC 5.4.2.2
   Ribose 1-phosphate <=> alpha-D-Ribose 5-phosphate  (cytosol)
   Genes: NC_004663_1_1586

35. dATP:D-glucose 6-phosphotransferase, EC 2.7.1.1, 2.7.1.2
   beta-D-Glucose + dATP => H+ + dADP + beta-D-Glucose 6-phosphate  (cytosol)
   Genes: NC_004663_1_2548

36. dATP:D-fructose 6-phosphotransferase, EC 2.7.1.1, 2.7.1.2
   D-Fructose + dATP => H+ + dADP + 6-O-phosphonato-beta-D-fructofuranose  (cytosol)
   Genes: NC_004663_1_2548

37. ATP:D-mannose 6-phosphotransferase, EC 2.7.1.1, 2.7.1.2
   ATP + ALPHA-D-MANNOSE => H+ + ADP + D-mannose-6-phosphate  (cytosol)
   Genes: NC_004663_1_2548

38. ATP:D-mannose 6-phosphotransferase, EC 2.7.1.1, 2.7.1.2
   ATP + beta-D-Mannose => H+ + ADP + D-mannose-6-phosphate  (cytosol)
   Genes: NC_004663_1_2548

39. ITP:D-mannose 6-phosphotransferase, EC 2.7.1.1, 2.7.1.2
   ITP + ALPHA-D-MANNOSE => H+ + IDP + D-mannose-6-phosphate  (cytosol)
   Genes: NC_004663_1_2548

40. ITP:D-mannose 6-phosphotransferase, EC 2.7.1.1, 2.7.1.2
   ITP + beta-D-Mannose => H+ + IDP + D-mannose-6-phosphate  (cytosol)
   Genes: NC_004663_1_2548

41. dATP:D-mannose 6-phosphotransferase, EC 2.7.1.1, 2.7.1.2
   dATP + ALPHA-D-MANNOSE => H+ + dADP + D-mannose-6-phosphate  (cytosol)
   Genes: NC_004663_1_2548

42. dATP:D-mannose 6-phosphotransferase, EC 2.7.1.1, 2.7.1.2
   dATP + beta-D-Mannose => H+ + dADP + D-mannose-6-phosphate  (cytosol)
   Genes: NC_004663_1_2548

43. ATP:D-glucosamine 6-phosphotransferase, EC 2.7.1.1, 2.7.1.2
   ATP + beta-D-Glucosamine => H+ + ADP + D-Glucosamine phosphate  (cytosol)
   Genes: NC_004663_1_2548

44. ITP:D-glucosamine 6-phosphotransferase, EC 2.7.1.1, 2.7.1.2
   ITP + beta-D-Glucosamine => H+ + IDP + D-Glucosamine phosphate  (cytosol)
   Genes: NC_004663_1_2548

45. dATP:D-glucosamine 6-phosphotransferase, EC 2.7.1.1, 2.7.1.2
   dATP + beta-D-Glucosamine => H+ + D-Glucosamine phosphate + dADP  (cytosol)
   Genes: NC_004663_1_2548

46. ATP:D-fructose 6-phosphotransferase, EC 2.7.1.1, 2.7.1.2
   ATP + FRUCTOSE => H+ + ADP + 6-O-phosphonato-beta-D-fructofuranose  (cytosol)
   Genes: NC_004663_1_2548

47. R06158, EC 3.2.1.33, 2.4.1.25
   H2O + Dextrin => Amylose + ALPHA-D-GLUCOSE  (cytosol)

48. ITP:D-glucose 6-phosphotransferase, EC 2.7.1.1, 2.7.1.2
   ITP + ALPHA-D-GLUCOSE => H+ + IDP + 6-O-phosphonato-alpha-D-glucopyranose  (cytosol)
   Genes: NC_004663_1_2548

49. dATP:D-glucose 6-phosphotransferase, EC 2.7.1.1, 2.7.1.2
   dATP + ALPHA-D-GLUCOSE => H+ + dADP + 6-O-phosphonato-alpha-D-glucopyranose  (cytosol)
   Genes: NC_004663_1_2548

50. ATP:alpha-D-glucose 6-phosphotransferase, EC 2.7.1.1, 2.7.1.2
   ATP + ALPHA-D-GLUCOSE => H+ + ADP + 6-O-phosphonato-alpha-D-glucopyranose  (cytosol)
   Genes: NC_004663_1_2548

51. R06185, EC 2.4.1.1
   Phosphate + Dextrin => Glucose-1-phosphate + Amylose  (cytosol)
   Genes: NC_004663_1_1133 or NC_004663_1_1328

52. gamma-amylase (exo, acting on n=27 starch), EC 3.2.1.3
   26 H2O + starch (n=27, 3xalpha1-6, 23xalpha1-4)-e0 => 27 D-Glucose  (extracellular space)
   Genes: NC_004663_1_136 or NC_004663_1_1919 or NC_004663_1_3378 or NC_004663_1_3796 or NC_004663_1_4697 or NC_004663_1_701

53. gamma-amylase (exo, acting on maltotridecaose), EC 3.2.1.3
   12 H2O + Maltotridecaose-e0 => 13 D-Glucose  (extracellular space)
   Genes: NC_004663_1_136 or NC_004663_1_1919 or NC_004663_1_3378 or NC_004663_1_3796 or NC_004663_1_4697 or NC_004663_1_701

54. gamma-amylase (exo, acting on Maltoundecaose), EC 3.2.1.3
   10 H2O + Maltoundecaose-e0 => 11 D-Glucose  (extracellular space)
   Genes: NC_004663_1_136 or NC_004663_1_1919 or NC_004663_1_3378 or NC_004663_1_3796 or NC_004663_1_4697 or NC_004663_1_701

55. gamma-amylase (exo, acting on Maltooctaose), EC 3.2.1.3
   7 H2O + Maltooctaose-e0 => 8 D-Glucose  (extracellular space)
   Genes: NC_004663_1_136 or NC_004663_1_1919 or NC_004663_1_3378 or NC_004663_1_3796 or NC_004663_1_4697 or NC_004663_1_701

56. gamma-amylase (exo, acting on Maltohexaose), EC 3.2.1.3
   5 H2O + Maltohexaose-e0 => 6 D-Glucose  (extracellular space)
   Genes: NC_004663_1_136 or NC_004663_1_1919 or NC_004663_1_3378 or NC_004663_1_3796 or NC_004663_1_4697 or NC_004663_1_701

57. gamma-amylase (exo, acting on n=19 starch), EC 3.2.1.3
   18 H2O + starch (n=19, 3xalpha1-6, 15xalpha1-4)-e0 => 19 D-Glucose  (extracellular space)
   Genes: NC_004663_1_136 or NC_004663_1_1919 or NC_004663_1_3378 or NC_004663_1_3796 or NC_004663_1_4697 or NC_004663_1_701